Path2Models BMID000000142777: Indole alkaloid biosynthesis
Organism: Yersinia pestis bv. Medievalis (strain Harbin 35)
1 reaction and 1 gene.
The model assigns no subsystems; reactions are grouped by the KEGG pathway of their KEGG reaction, so a group may be only a fragment of its pathway. Arrows are two-way because the pipeline did not curate directions.

reaction | equation | compartment | EC | gene rule | PMID
MNXR3344_i: L-Tryptophan decarboxy-lyase | H(+) + L-tryptophan zwitterion <=> CO(2) + tryptaminium | intracellular | 4.1.1.28 | YPC_3018 | -